folate transformations I in Enterobacter hormaechei
Subsystem of Enterobacter-Hormaechei (paromita98/RECONSTRUCTION-OF-GENOME-SCALE-METABOLIC-MODEL), a genome-scale metabolic model of Enterobacter hormaechei. It holds 9 reactions and 5 genes.

reaction | equation | compartment | EC | gene rule | PMID
rxn00693_c0: 5-Methyltetrahydrofolate:L-homocysteine S-methyltransferase | Homocysteine + 5-Methyltetrahydrofolate -> L-Methionine + Tetrahydrofolate | cytosol | 2.1.1.13 | NZ_CP035385_1_287773_291315 | -
rxn00690_c0: Formate:tetrahydrofolate ligase (ADP-forming) | ATP + Formate + Tetrahydrofolate -> Phosphate + ADP + 10-Formyltetrahydrofolate | cytosol | 6.3.4.3 | - | -
rxn00691_c0: 10-Formyltetrahydrofolate amidohydrolase | H2O + 10-Formyltetrahydrofolate -> H+ + Formate + Tetrahydrofolate | cytosol | 3.5.1.10 | - | -
rxn00692_c0: 5,10-Methylenetetrahydrofolate:glycine hydroxymethyltransferase | H2O + Glycine + 5-10-Methylenetetrahydrofolate <-> L-Serine + Tetrahydrofolate | cytosol | 2.1.2.1 | NZ_CP035385_1_3491802_3490555 | -
rxn15964_c0: 5,10-methylenetetrahydromethanopterin:glycine hydroxymethyltransferase | L-Serine + H4MPT -> H2O + Glycine + 5,10-Methylenetetrahydromethanopterin | cytosol | 2.1.2.1 | NZ_CP035385_1_3491802_3490555 | - Closed in the default model.
rxn01211_c0: 5,10-Methenyltetrahydrofolate 5-hydrolase(decyclizing) | H2O + 5-10-Methenyltetrahydrofolate <-> H+ + 10-Formyltetrahydrofolate | cytosol | 3.5.4.9 | NZ_CP035385_1_1121555_1120695 | -
rxn00907_c0: 5,10-methylenetetrahydrofolate:NADP+ oxidoreductase | NADP + 5-10-Methylenetetrahydrofolate <-> NADPH + 5-10-Methenyltetrahydrofolate | cytosol | 1.5.1.5 | NZ_CP035385_1_1121555_1120695 | -
rxn01653_c0: 5-Formyltetrahydrofolate cyclo-ligase (ADP-forming) | ATP + 5-Formyltetrahydrofolate -> Phosphate + ADP + 5-10-Methenyltetrahydrofolate | cytosol | 6.3.3.2 | NZ_CP035385_1_3853583_3854107 | -
rxn16206_c0: 5-methyltetrahydropteroyltri-L-glutamate:L-selenohomocysteine Se-methyltransferase | 5-Methyltetrahydropteroyltri-L-glutamate + Selenohomocysteine <-> Tetrahydropteroyltri-L-glutamate + Selenomethionine | cytosol | 2.1.1.14 | NZ_CP035385_1_204915_207173 or NZ_CP035385_1_287773_291315 | -